# De Novo Triacylglycerol Biosynthesis TG(22:1(13Z)/16:1(9Z)/20:5(5Z,8Z,11Z,14Z,17Z)) (SMP0172345, PW174014)

Organism: Rattus norvegicus
Category: Metabolite Pathway / Metabolic
Propagated by homology from SMP0023522

## Summary
A triglyceride (TG, triacylglycerol, TAG, or triacylglyceride) is an ester derived from glycerol and three fatty acids. Triglycerides are the main constituents of body fat in humans and other animals, as well as vegetable fat. They are also present in the blood to enable the bidirectional transference of adipose fat and blood glucose from the liver, and are a major component of human skin oils. (Wikipedia) De novo biosynthesis of triglycerides is also known as the phosphatidic acid pathway, and it is mainly associated with the liver and adipose tissue. All membrane-localized enzymes are coloured dark green in the image. First, dihydroxyacetone phosphate (or glycerone phosphate) from glycolysis is used by the cytosolic enzyme glycerol-3-phosphate dehydrogenase [NAD(+)] to synthesize sn-glycerol 3-phosphate. Second, the mitochondrial outer membrane enzyme glycerol-3-phosphate acyltransferase esterifies an acyl-group to the sn-1 position of sn-glycerol 3-phosphate to form 1-acyl-sn-glycerol 3-phosphate (lysophosphatidic acid or LPA). The next three steps are localized to the endoplasmic reticulum membrane. The enzyme 1-acyl-sn-glycerol-3-phosphate acyltransferase converts LPA into phosphatidic acid (1,2-diacyl-sn-glycerol 3-phosphate) by esterifying an acyl-group to the sn-2 position of the glycerol backbone. Next, magnesium-dependent phosphatidate phosphatase catalyzes the conversion of phosphatidic acid into diacylglycerol. Last, the enzyme diacylglycerol O-acyltransferase synthesizes triacylglycerol from diacylglycerol and a fatty acyl-CoA.

## Reactions among these elements
1. Dihydroxyacetone phosphate + NADH => Glycerol 3-phosphate + NAD; enzyme: Glycerol-3-phosphate dehydrogenase [NAD(+)], cytoplasmic
2. Erucoyl-CoA + Glycerol 3-phosphate => Coenzyme A + LysoPA(22:1(13Z)/0:0); enzyme: Glycerol-3-phosphate acyltransferase (Gpat2)
3. LysoPA(22:1(13Z)/0:0) + Palmitoleyl-CoA => Coenzyme A + PA(22:1(13Z)/16:1(9Z)); enzyme: 1-Acyl-sn-glycerol-3-phosphate acyltransferase
4. PA(22:1(13Z)/16:1(9Z)) + Water => DG(22:1(13Z)/16:1(9Z)/0:0) + Phosphate; enzyme: Phosphatidate phosphatase
5. DG(22:1(13Z)/16:1(9Z)/0:0) + Eicosapentaenoyl-CoA => TG(22:1(13Z)/16:1(9Z)/20:5(5Z,8Z,11Z,14Z,17Z)) + Coenzyme A; enzyme: Diacylglycerol O-acyltransferase

## Proteins
Glycerol-3-phosphate dehydrogenase [NAD(+)], cytoplasmic (Gpd1, Q5I0F4)

## Metabolites
Coenzyme A; DG(22:1(13Z)/16:1(9Z)/0:0); Dihydroxyacetone phosphate; Eicosapentaenoyl-CoA; Erucoyl-CoA; Glycerol 3-phosphate; Hydrogen Ion; LysoPA(22:1(13Z)/0:0); NAD; NADH; PA(22:1(13Z)/16:1(9Z)); Palmitoleyl-CoA; Phosphate; TG(22:1(13Z)/16:1(9Z)/20:5(5Z,8Z,11Z,14Z,17Z)); Water

## References
PMID 15057822, PMID 22673903